One subsystem of KBase model GCF_000183385.1, a genome-scale metabolic model of Mycoplasmopsis bovis PG45: 33 reactions and 9 genes.
The model file names no subsystems; reactions are grouped by the subsystem or pathway that their identifiers have in BiGG, VMH, KEGG or MetaCyc, so a group may be only a fragment of its pathway.

- ATP + AMP + H+ <-> 2 ADP in the cytosol. ATP:AMP phosphotransferase (EC 2.7.4.3), encoded by MBOVPG45_RS01435. KEGG R00127.
- 5-Hydroxy-2-oxo-4-ureido-2,5-dihydro-1H-imidazole-5-carboxylate -> CO2 + (R)-Allantoin in the cytosol. rxn04457, no gene assigned. KEGG R06605.
- H2O + AMP -> Phosphate + Adenosine in the cytosol. Adenosine 5'-monophosphate phosphohydrolase (EC 3.1.3.5), encoded by MBOVPG45_RS03400. KEGG R00183.
- Phosphate + Adenosine <-> Adenine + Ribose 1-phosphate in the cytosol. Adenosine:phosphate alpha-D-ribosyltransferase (EC 2.4.2.1), encoded by deoD [MBOVPG45_RS01510] and MBOVPG45_RS02525. KEGG R01561.
- PRPP + Adenine -> PPi + AMP + H+ in the cytosol. AMP:diphosphate phospho-D-ribosyltransferase (EC 2.4.2.7, 2.4.2.8), encoded by MBOVPG45_RS03945. KEGG R00190.
- Phosphate + Deoxyadenosine <-> Adenine + deoxyribose-1-phosphate in the cytosol. Deoxyadenosine:orthophosphate ribosyltransferase (EC 2.4.2.1), encoded by deoD [MBOVPG45_RS01510] and MBOVPG45_RS02525. KEGG R02557.
- Phosphate + Deoxyguanosine <-> Guanine + deoxyribose-1-phosphate in the cytosol. Deoxyguanosine:orthophosphate ribosyltransferase (EC 2.4.2.1, 2.4.2.4), encoded by deoD [MBOVPG45_RS01510] and MBOVPG45_RS02525. KEGG R01969.
- Phosphate + Guanosine <-> Guanine + Ribose 1-phosphate in the cytosol. guanosine:phosphate alpha-D-ribosyltransferase (EC 2.4.2.1, 2.4.2.15), encoded by deoD [MBOVPG45_RS01510] and MBOVPG45_RS02525. KEGG R02147.
- PRPP + Guanine -> PPi + H+ + GMP in the cytosol. GMP:diphosphate 5-phospho-alpha-D-ribosyltransferase (EC 2.4.2.22, 2.4.2.7, 2.4.2.8), encoded by hpt [MBOVPG45_RS02370]. KEGG R01229.
- H2O + GMP -> Phosphate + Guanosine in the cytosol. Guanosine 5'-monophosphate phosphohydrolase (EC 3.1.3.5), encoded by MBOVPG45_RS03400. KEGG R01227.
- ATP + H+ + GMP <-> ADP + GDP in the cytosol. ATP:GMP phosphotransferase (EC 2.7.4.8), encoded by gmk [MBOVPG45_RS03125]. KEGG R00332.
- Phosphate + Inosine <-> HYXN + Ribose 1-phosphate in the cytosol. inosine:phosphate alpha-D-ribosyltransferase (EC 2.4.2.1, 2.4.2.15), encoded by deoD [MBOVPG45_RS01510] and MBOVPG45_RS02525. KEGG R01863.
- PRPP + HYXN -> PPi + H+ + IMP in the cytosol. IMP:diphosphate phospho-D-ribosyltransferase (EC 2.4.2.8), encoded by hpt [MBOVPG45_RS02370]. KEGG R01132.
- H2O + IMP -> Phosphate + Inosine in the cytosol. Inosine 5'-monophosphate phosphohydrolase (EC 3.1.3.5, 3.1.3.99), encoded by MBOVPG45_RS03400. KEGG R01126.
- NH3 + IMP -> H2O + AMP + H+ in the cytosol. AMP aminohydrolase (EC 3.5.4.17, 3.5.4.6), no gene assigned. KEGG R00181.
- Phosphate + Deoxyinosine <-> HYXN + deoxyribose-1-phosphate in the cytosol. Deoxyinosine:orthophosphate ribosyltransferase (EC 2.4.2.1, 2.4.2.4), encoded by deoD [MBOVPG45_RS01510] and MBOVPG45_RS02525. KEGG R02748.
- Phosphate + Xanthosine <-> XAN + Ribose 1-phosphate in the cytosol. Xanthosine:orthophosphate ribosyltransferase (EC 2.4.2.-, 2.4.2.1), encoded by deoD [MBOVPG45_RS01510] and MBOVPG45_RS02525. KEGG R02297.
- PRPP + XAN -> PPi + H+ + XMP in the cytosol. XMP:pyrophosphate phosphoribosyltransferase (EC 2.4.2.22, 2.4.2.8), encoded by hpt [MBOVPG45_RS02370]. KEGG R02142.
- H2O + XMP -> Phosphate + Xanthosine in the cytosol. Xanthosine 5'-phosphate phosphohydrolase (EC 3.1.3.5), encoded by MBOVPG45_RS03400. KEGG R02719.
- NADH + H+ + XAN -> H2O + NAD + HYXN in the cytosol. hypoxanthine:NAD+ oxidoreductase (EC 1.17.1.4), no gene assigned. KEGG R01768.
- NADH + H+ + Urate -> H2O + NAD + XAN in the cytosol. xanthine:NAD+ oxidoreductase (EC 1.1.1.204, 1.17.1.4), no gene assigned. KEGG R02103.
- CO2 + 2 NH3 + Glyoxalate -> H2O + 2 H+ + Ureidoglycolate in the cytosol. (S)-ureidoglycolate amidohydrolase (decarboxylating) (EC 3.5.1.116, 3.5.3.19), no gene assigned. KEGG R00469.
- ATP + NH3 + ribose-5-phosphate -> ADP + Phosphate + H+ + 5-Phosphoribosylamine in the cytosol. Ribose-5-phosphate:ammonia ligase (ADP-forming) (EC 6.3.4.7), no gene assigned. KEGG R01053.
- ATP + Glycine + 5-Phosphoribosylamine -> ADP + Phosphate + H+ + GAR in the cytosol. 5-Phospho-D-ribosylamine:glycine ligase (ADP-forming) (EC 6.3.4.13), no gene assigned. KEGG R04144.
- 10-Formyltetrahydrofolate + GAR -> H+ + Tetrahydrofolate + N-Formyl-GAR in the cytosol. 10-Formyltetrahydrofolate:5'-phosphoribosylglycinamide formyltransferase (EC 2.1.2.2), no gene assigned. KEGG R04325.
- H2O + ATP + L-Glutamine + N-Formyl-GAR -> ADP + Phosphate + L-Glutamate + H+ + 5'-Phosphoribosylformylglycinamidine in the cytosol. 5'-Phosphoribosylformylglycinamide:L-glutamine amido-ligase (ADP-forming) (EC 6.3.5.3), no gene assigned. KEGG R04463.
- ATP + 5'-Phosphoribosylformylglycinamidine -> ADP + Phosphate + H+ + AIR in the cytosol. 2-(Formamido)-N1-(5-phosphoribosyl)acetamidine cyclo-ligase (ADP-forming) (EC 6.3.3.1), no gene assigned. KEGG R04208.
- H2O + dGMP -> Phosphate + Deoxyguanosine in the cytosol. 2'-Deoxyguanosine 5'-monophosphate phosphohydrolase (EC 3.1.3.5), encoded by MBOVPG45_RS03400. KEGG R01968.
- ATP + Deoxyguanosine <-> ADP + H+ + dGMP in the cytosol. ATP:deoxyguanosine 5'-phosphotransferase (EC 2.7.1.113), encoded by MBOVPG45_RS00110 and MBOVPG45_RS00105. KEGG R01967.
- ATP + H+ + dGMP <-> ADP + dGDP in the cytosol. ATP:(d)GMP phosphotransferase (EC 2.7.4.12, 2.7.4.8), encoded by gmk [MBOVPG45_RS03125]. KEGG R02090.
- ATP + Deoxyadenosine <-> ADP + H+ + dAMP in the cytosol. ATP:deoxyadenosine 5'-phosphotransferase (EC 2.7.1.76), encoded by MBOVPG45_RS00110 and MBOVPG45_RS00105. KEGG R02089.
- ATP + H+ + dAMP <-> ADP + dADP in the cytosol. ATP:dAMP phosphotransferase (EC 2.7.4.11, 2.7.4.3), encoded by MBOVPG45_RS01435. KEGG R01547.
- H2O + dAMP -> Phosphate + Deoxyadenosine in the cytosol. 2'-Deoxyadenosine 5'-monophosphate phosphohydrolase (EC 3.1.3.5), encoded by MBOVPG45_RS03400. KEGG R02088.

Genes: hpt, deoD, MBOVPG45_RS02525, MBOVPG45_RS01435, MBOVPG45_RS03400, MBOVPG45_RS00110, MBOVPG45_RS00105, MBOVPG45_RS03945, gmk

Subsystem: Purine metabolism